One subsystem of The Consensus Genome-Scale Metabolic Model of Yeast (SandraCastilloPriego/CarveFungi), a genome-scale metabolic model of Saccharomyces cerevisiae S288C: 170 reactions and 6 genes (part 1 of 2).

1. IPC synthase (PI (1-16:0, 2-16:1) ceramide-1 (C24)), EC 2.-.-.-
   ceramide-1 (C24) [Golgi] + 1-phosphatidyl-1D-myo-inositol (1-16:0, 2-16:1) [Golgi membrane] => inositol-P-ceramide A (C24) [Golgi] + diglyceride (1-16:0, 2-16:1) [Golgi membrane]
   Genes: KEI1 and AUR1
   Evidence: PMID 18296751, 9092515

2. MIPC synthase, EC 2.-.-.-, 2.4.-.-
   GDP-alpha-D-mannose + inositol-P-ceramide A (C24) => GDP + H+ + mannosylinositol phosphorylceramide A (C24)  (Golgi)
   Genes: (CSG2 and CSH1) or (CSG2 and SUR1)
   Evidence: PMID 12954640, 18296751
   Note: model.S(604,597) curated (PR #222)

3. inositolphosphotransferase (PI (1-16:0, 2-16:1) MIPC-A (C24)), EC 2.-.-.-
   mannosylinositol phosphorylceramide A (C24) [Golgi] + 1-phosphatidyl-1D-myo-inositol (1-16:0, 2-16:1) [Golgi membrane] => inositol phosphomannosylinositol phosphoceramide A (C24) [Golgi] + diglyceride (1-16:0, 2-16:1) [Golgi membrane]
   Genes: IPT1
   Evidence: PMID 18296751, 9368028

4. inositolphosphotransferase (PI (1-16:1, 2-16:1) MIPC-A (C24)), EC 2.-.-.-
   mannosylinositol phosphorylceramide A (C24) [Golgi] + 1-phosphatidyl-1D-myo-inositol (1-16:1, 2-16:1) [Golgi membrane] => inositol phosphomannosylinositol phosphoceramide A (C24) [Golgi] + diglyceride (1-16:1, 2-16:1) [Golgi membrane]
   Genes: IPT1
   Evidence: PMID 18296751, 9368028

5. inositolphosphotransferase (PI (1-18:0, 2-16:1) MIPC-A (C24)), EC 2.-.-.-
   mannosylinositol phosphorylceramide A (C24) [Golgi] + 1-phosphatidyl-1D-myo-inositol (1-18:0, 2-16:1) [Golgi membrane] => inositol phosphomannosylinositol phosphoceramide A (C24) [Golgi] + diglyceride (1-18:0, 2-16:1) [Golgi membrane]
   Genes: IPT1
   Evidence: PMID 18296751, 9368028

6. inositolphosphotransferase (PI (1-18:1, 2-16:1) MIPC-A (C24)), EC 2.-.-.-
   mannosylinositol phosphorylceramide A (C24) [Golgi] + 1-phosphatidyl-1D-myo-inositol (1-18:1, 2-16:1) [Golgi membrane] => inositol phosphomannosylinositol phosphoceramide A (C24) [Golgi] + diglyceride (1-18:1, 2-16:1) [Golgi membrane]
   Genes: IPT1
   Evidence: PMID 18296751, 9368028

7. inositolphosphotransferase (PI (1-16:0, 2-18:1) MIPC-A (C24)), EC 2.-.-.-
   mannosylinositol phosphorylceramide A (C24) [Golgi] + 1-phosphatidyl-1D-myo-inositol (1-16:0, 2-18:1) [Golgi membrane] => inositol phosphomannosylinositol phosphoceramide A (C24) [Golgi] + diglyceride (1-16:0, 2-18:1) [Golgi membrane]
   Genes: IPT1
   Evidence: PMID 18296751, 9368028

8. inositolphosphotransferase (PI (1-16:1, 2-18:1) MIPC-A (C24)), EC 2.-.-.-
   mannosylinositol phosphorylceramide A (C24) [Golgi] + 1-phosphatidyl-1D-myo-inositol (1-16:1, 2-18:1) [Golgi membrane] => inositol phosphomannosylinositol phosphoceramide A (C24) [Golgi] + diglyceride (1-16:1, 2-18:1) [Golgi membrane]
   Genes: IPT1
   Evidence: PMID 18296751, 9368028

9. inositolphosphotransferase (PI (1-18:0, 2-18:1) MIPC-A (C24)), EC 2.-.-.-
   mannosylinositol phosphorylceramide A (C24) [Golgi] + 1-phosphatidyl-1D-myo-inositol (1-18:0, 2-18:1) [Golgi membrane] => inositol phosphomannosylinositol phosphoceramide A (C24) [Golgi] + diglyceride (1-18:0, 2-18:1) [Golgi membrane]
   Genes: IPT1
   Evidence: PMID 18296751, 9368028

10. inositolphosphotransferase (PI (1-18:1, 2-18:1) MIPC-A (C24)), EC 2.-.-.-
   mannosylinositol phosphorylceramide A (C24) [Golgi] + 1-phosphatidyl-1D-myo-inositol (1-18:1, 2-18:1) [Golgi membrane] => inositol phosphomannosylinositol phosphoceramide A (C24) [Golgi] + diglyceride (1-18:1, 2-18:1) [Golgi membrane]
   Genes: IPT1
   Evidence: PMID 18296751, 9368028

11. IPC synthase (PI (1-16:1, 2-16:1) ceramide-1 (C24)), EC 2.-.-.-
   ceramide-1 (C24) [Golgi] + 1-phosphatidyl-1D-myo-inositol (1-16:1, 2-16:1) [Golgi membrane] => inositol-P-ceramide A (C24) [Golgi] + diglyceride (1-16:1, 2-16:1) [Golgi membrane]
   Genes: KEI1 and AUR1
   Evidence: PMID 18296751, 9092515

12. IPC synthase (PI (1-18:0, 2-16:1) ceramide-1 (C24)), EC 2.-.-.-
   ceramide-1 (C24) [Golgi] + 1-phosphatidyl-1D-myo-inositol (1-18:0, 2-16:1) [Golgi membrane] => inositol-P-ceramide A (C24) [Golgi] + diglyceride (1-18:0, 2-16:1) [Golgi membrane]
   Genes: KEI1 and AUR1
   Evidence: PMID 18296751, 9092515

13. IPC synthase (PI (1-18:1, 2-16:1) ceramide-1 (C24)), EC 2.-.-.-
   ceramide-1 (C24) [Golgi] + 1-phosphatidyl-1D-myo-inositol (1-18:1, 2-16:1) [Golgi membrane] => inositol-P-ceramide A (C24) [Golgi] + diglyceride (1-18:1, 2-16:1) [Golgi membrane]
   Genes: KEI1 and AUR1
   Evidence: PMID 18296751, 9092515

14. IPC synthase (PI (1-16:0, 2-18:1) ceramide-1 (C24)), EC 2.-.-.-
   ceramide-1 (C24) [Golgi] + 1-phosphatidyl-1D-myo-inositol (1-16:0, 2-18:1) [Golgi membrane] => inositol-P-ceramide A (C24) [Golgi] + diglyceride (1-16:0, 2-18:1) [Golgi membrane]
   Genes: KEI1 and AUR1
   Evidence: PMID 18296751, 9092515

15. IPC synthase (PI (1-16:1, 2-18:1) ceramide-1 (C24)), EC 2.-.-.-
   ceramide-1 (C24) [Golgi] + 1-phosphatidyl-1D-myo-inositol (1-16:1, 2-18:1) [Golgi membrane] => inositol-P-ceramide A (C24) [Golgi] + diglyceride (1-16:1, 2-18:1) [Golgi membrane]
   Genes: KEI1 and AUR1
   Evidence: PMID 18296751, 9092515

16. IPC synthase (PI (1-18:0, 2-18:1) ceramide-1 (C24)), EC 2.-.-.-
   ceramide-1 (C24) [Golgi] + 1-phosphatidyl-1D-myo-inositol (1-18:0, 2-18:1) [Golgi membrane] => inositol-P-ceramide A (C24) [Golgi] + diglyceride (1-18:0, 2-18:1) [Golgi membrane]
   Genes: KEI1 and AUR1
   Evidence: PMID 18296751, 9092515

17. IPC synthase (PI (1-18:1, 2-18:1) ceramide-1 (C24)), EC 2.-.-.-
   ceramide-1 (C24) [Golgi] + 1-phosphatidyl-1D-myo-inositol (1-18:1, 2-18:1) [Golgi membrane] => inositol-P-ceramide A (C24) [Golgi] + diglyceride (1-18:1, 2-18:1) [Golgi membrane]
   Genes: KEI1 and AUR1
   Evidence: PMID 18296751, 9092515

18. IPC synthase (PI (1-16:0, 2-16:1) ceramide-1 (C26)), EC 2.-.-.-
   ceramide-1 (C26) [Golgi] + 1-phosphatidyl-1D-myo-inositol (1-16:0, 2-16:1) [Golgi membrane] => inositol-P-ceramide A (C26) [Golgi] + diglyceride (1-16:0, 2-16:1) [Golgi membrane]
   Genes: KEI1 and AUR1
   Evidence: PMID 18296751, 9092515

19. MIPC synthase, EC 2.-.-.-, 2.4.-.-
   GDP-alpha-D-mannose + inositol-P-ceramide A (C26) => GDP + H+ + mannosylinositol phosphorylceramide A (C26)  (Golgi)
   Genes: (CSG2 and CSH1) or (CSG2 and SUR1)
   Evidence: PMID 12954640, 18296751
   Note: model.S(604,598) curated (PR #222)

20. inositolphosphotransferase (PI (1-16:0, 2-16:1) MIPC-A (C26)), EC 2.-.-.-
   mannosylinositol phosphorylceramide A (C26) [Golgi] + 1-phosphatidyl-1D-myo-inositol (1-16:0, 2-16:1) [Golgi membrane] => inositol phosphomannosylinositol phosphoceramide A (C26) [Golgi] + diglyceride (1-16:0, 2-16:1) [Golgi membrane]
   Genes: IPT1
   Evidence: PMID 18296751, 9368028

21. inositolphosphotransferase (PI (1-16:1, 2-16:1) MIPC-A (C26)), EC 2.-.-.-
   mannosylinositol phosphorylceramide A (C26) [Golgi] + 1-phosphatidyl-1D-myo-inositol (1-16:1, 2-16:1) [Golgi membrane] => inositol phosphomannosylinositol phosphoceramide A (C26) [Golgi] + diglyceride (1-16:1, 2-16:1) [Golgi membrane]
   Genes: IPT1
   Evidence: PMID 18296751, 9368028

22. inositolphosphotransferase (PI (1-18:0, 2-16:1) MIPC-A (C26)), EC 2.-.-.-
   mannosylinositol phosphorylceramide A (C26) [Golgi] + 1-phosphatidyl-1D-myo-inositol (1-18:0, 2-16:1) [Golgi membrane] => inositol phosphomannosylinositol phosphoceramide A (C26) [Golgi] + diglyceride (1-18:0, 2-16:1) [Golgi membrane]
   Genes: IPT1
   Evidence: PMID 18296751, 9368028

23. inositolphosphotransferase (PI (1-18:1, 2-16:1) MIPC-A (C26)), EC 2.-.-.-
   mannosylinositol phosphorylceramide A (C26) [Golgi] + 1-phosphatidyl-1D-myo-inositol (1-18:1, 2-16:1) [Golgi membrane] => inositol phosphomannosylinositol phosphoceramide A (C26) [Golgi] + diglyceride (1-18:1, 2-16:1) [Golgi membrane]
   Genes: IPT1
   Evidence: PMID 18296751, 9368028

24. inositolphosphotransferase (PI (1-16:0, 2-18:1) MIPC-A (C26)), EC 2.-.-.-
   mannosylinositol phosphorylceramide A (C26) [Golgi] + 1-phosphatidyl-1D-myo-inositol (1-16:0, 2-18:1) [Golgi membrane] => inositol phosphomannosylinositol phosphoceramide A (C26) [Golgi] + diglyceride (1-16:0, 2-18:1) [Golgi membrane]
   Genes: IPT1
   Evidence: PMID 18296751, 9368028

25. inositolphosphotransferase (PI (1-16:1, 2-18:1) MIPC-A (C26)), EC 2.-.-.-
   mannosylinositol phosphorylceramide A (C26) [Golgi] + 1-phosphatidyl-1D-myo-inositol (1-16:1, 2-18:1) [Golgi membrane] => inositol phosphomannosylinositol phosphoceramide A (C26) [Golgi] + diglyceride (1-16:1, 2-18:1) [Golgi membrane]
   Genes: IPT1
   Evidence: PMID 18296751, 9368028

26. inositolphosphotransferase (PI (1-18:0, 2-18:1) MIPC-A (C26)), EC 2.-.-.-
   mannosylinositol phosphorylceramide A (C26) [Golgi] + 1-phosphatidyl-1D-myo-inositol (1-18:0, 2-18:1) [Golgi membrane] => inositol phosphomannosylinositol phosphoceramide A (C26) [Golgi] + diglyceride (1-18:0, 2-18:1) [Golgi membrane]
   Genes: IPT1
   Evidence: PMID 18296751, 9368028

27. inositolphosphotransferase (PI (1-18:1, 2-18:1) MIPC-A (C26)), EC 2.-.-.-
   mannosylinositol phosphorylceramide A (C26) [Golgi] + 1-phosphatidyl-1D-myo-inositol (1-18:1, 2-18:1) [Golgi membrane] => inositol phosphomannosylinositol phosphoceramide A (C26) [Golgi] + diglyceride (1-18:1, 2-18:1) [Golgi membrane]
   Genes: IPT1
   Evidence: PMID 18296751, 9368028

28. IPC synthase (PI (1-16:1, 2-16:1) ceramide-1 (C26)), EC 2.-.-.-
   ceramide-1 (C26) [Golgi] + 1-phosphatidyl-1D-myo-inositol (1-16:1, 2-16:1) [Golgi membrane] => inositol-P-ceramide A (C26) [Golgi] + diglyceride (1-16:1, 2-16:1) [Golgi membrane]
   Genes: KEI1 and AUR1
   Evidence: PMID 18296751, 9092515

29. IPC synthase (PI (1-18:0, 2-16:1) ceramide-1 (C26)), EC 2.-.-.-
   ceramide-1 (C26) [Golgi] + 1-phosphatidyl-1D-myo-inositol (1-18:0, 2-16:1) [Golgi membrane] => inositol-P-ceramide A (C26) [Golgi] + diglyceride (1-18:0, 2-16:1) [Golgi membrane]
   Genes: KEI1 and AUR1
   Evidence: PMID 18296751, 9092515

30. IPC synthase (PI (1-18:1, 2-16:1) ceramide-1 (C26)), EC 2.-.-.-
   ceramide-1 (C26) [Golgi] + 1-phosphatidyl-1D-myo-inositol (1-18:1, 2-16:1) [Golgi membrane] => inositol-P-ceramide A (C26) [Golgi] + diglyceride (1-18:1, 2-16:1) [Golgi membrane]
   Genes: KEI1 and AUR1
   Evidence: PMID 18296751, 9092515

31. IPC synthase (PI (1-16:0, 2-18:1) ceramide-1 (C26)), EC 2.-.-.-
   ceramide-1 (C26) [Golgi] + 1-phosphatidyl-1D-myo-inositol (1-16:0, 2-18:1) [Golgi membrane] => inositol-P-ceramide A (C26) [Golgi] + diglyceride (1-16:0, 2-18:1) [Golgi membrane]
   Genes: KEI1 and AUR1
   Evidence: PMID 18296751, 9092515

32. IPC synthase (PI (1-16:1, 2-18:1) ceramide-1 (C26)), EC 2.-.-.-
   ceramide-1 (C26) [Golgi] + 1-phosphatidyl-1D-myo-inositol (1-16:1, 2-18:1) [Golgi membrane] => inositol-P-ceramide A (C26) [Golgi] + diglyceride (1-16:1, 2-18:1) [Golgi membrane]
   Genes: KEI1 and AUR1
   Evidence: PMID 18296751, 9092515

33. IPC synthase (PI (1-18:0, 2-18:1) ceramide-1 (C26)), EC 2.-.-.-
   ceramide-1 (C26) [Golgi] + 1-phosphatidyl-1D-myo-inositol (1-18:0, 2-18:1) [Golgi membrane] => inositol-P-ceramide A (C26) [Golgi] + diglyceride (1-18:0, 2-18:1) [Golgi membrane]
   Genes: KEI1 and AUR1
   Evidence: PMID 18296751, 9092515

34. IPC synthase (PI (1-18:1, 2-18:1) ceramide-1 (C26)), EC 2.-.-.-
   ceramide-1 (C26) [Golgi] + 1-phosphatidyl-1D-myo-inositol (1-18:1, 2-18:1) [Golgi membrane] => inositol-P-ceramide A (C26) [Golgi] + diglyceride (1-18:1, 2-18:1) [Golgi membrane]
   Genes: KEI1 and AUR1
   Evidence: PMID 18296751, 9092515

35. IPC synthase (PI (1-16:0, 2-16:1) ceramide-2' (C24)), EC 2.-.-.-
   ceramide-2' (C24) [Golgi] + 1-phosphatidyl-1D-myo-inositol (1-16:0, 2-16:1) [Golgi membrane] => inositol-P-ceramide B' (C24) [Golgi] + diglyceride (1-16:0, 2-16:1) [Golgi membrane]
   Genes: KEI1 and AUR1
   Evidence: PMID 18296751, 9092515

36. MIPC synthase, EC 2.-.-.-, 2.4.-.-
   GDP-alpha-D-mannose + inositol-P-ceramide B' (C24) => GDP + H+ + mannosylinositol phosphorylceramide B' (C24)  (Golgi)
   Genes: (CSG2 and CSH1) or (CSG2 and SUR1)
   Evidence: PMID 12954640, 18296751
   Note: model.S(604,599) curated (PR #222)

37. inositolphosphotransferase (PI (1-16:0, 2-16:1) MIPC-B' (C24)), EC 2.-.-.-
   mannosylinositol phosphorylceramide B' (C24) [Golgi] + 1-phosphatidyl-1D-myo-inositol (1-16:0, 2-16:1) [Golgi membrane] => inositol phosphomannosylinositol phosphoceramide B' (C24) [Golgi] + diglyceride (1-16:0, 2-16:1) [Golgi membrane]
   Genes: IPT1
   Evidence: PMID 18296751, 9368028

38. inositolphosphotransferase (PI (1-16:1, 2-16:1) MIPC-B' (C24)), EC 2.-.-.-
   mannosylinositol phosphorylceramide B' (C24) [Golgi] + 1-phosphatidyl-1D-myo-inositol (1-16:1, 2-16:1) [Golgi membrane] => inositol phosphomannosylinositol phosphoceramide B' (C24) [Golgi] + diglyceride (1-16:1, 2-16:1) [Golgi membrane]
   Genes: IPT1
   Evidence: PMID 18296751, 9368028

39. inositolphosphotransferase (PI (1-18:0, 2-16:1) MIPC-B' (C24)), EC 2.-.-.-
   mannosylinositol phosphorylceramide B' (C24) [Golgi] + 1-phosphatidyl-1D-myo-inositol (1-18:0, 2-16:1) [Golgi membrane] => inositol phosphomannosylinositol phosphoceramide B' (C24) [Golgi] + diglyceride (1-18:0, 2-16:1) [Golgi membrane]
   Genes: IPT1
   Evidence: PMID 18296751, 9368028

40. inositolphosphotransferase (PI (1-18:1, 2-16:1) MIPC-B' (C24)), EC 2.-.-.-
   mannosylinositol phosphorylceramide B' (C24) [Golgi] + 1-phosphatidyl-1D-myo-inositol (1-18:1, 2-16:1) [Golgi membrane] => inositol phosphomannosylinositol phosphoceramide B' (C24) [Golgi] + diglyceride (1-18:1, 2-16:1) [Golgi membrane]
   Genes: IPT1
   Evidence: PMID 18296751, 9368028

41. inositolphosphotransferase (PI (1-16:0, 2-18:1) MIPC-B' (C24)), EC 2.-.-.-
   mannosylinositol phosphorylceramide B' (C24) [Golgi] + 1-phosphatidyl-1D-myo-inositol (1-16:0, 2-18:1) [Golgi membrane] => inositol phosphomannosylinositol phosphoceramide B' (C24) [Golgi] + diglyceride (1-16:0, 2-18:1) [Golgi membrane]
   Genes: IPT1
   Evidence: PMID 18296751, 9368028

42. inositolphosphotransferase (PI (1-16:1, 2-18:1) MIPC-B' (C24)), EC 2.-.-.-
   mannosylinositol phosphorylceramide B' (C24) [Golgi] + 1-phosphatidyl-1D-myo-inositol (1-16:1, 2-18:1) [Golgi membrane] => inositol phosphomannosylinositol phosphoceramide B' (C24) [Golgi] + diglyceride (1-16:1, 2-18:1) [Golgi membrane]
   Genes: IPT1
   Evidence: PMID 18296751, 9368028

43. inositolphosphotransferase (PI (1-18:0, 2-18:1) MIPC-B' (C24)), EC 2.-.-.-
   mannosylinositol phosphorylceramide B' (C24) [Golgi] + 1-phosphatidyl-1D-myo-inositol (1-18:0, 2-18:1) [Golgi membrane] => inositol phosphomannosylinositol phosphoceramide B' (C24) [Golgi] + diglyceride (1-18:0, 2-18:1) [Golgi membrane]
   Genes: IPT1
   Evidence: PMID 18296751, 9368028

44. inositolphosphotransferase (PI (1-18:1, 2-18:1) MIPC-B' (C24)), EC 2.-.-.-
   mannosylinositol phosphorylceramide B' (C24) [Golgi] + 1-phosphatidyl-1D-myo-inositol (1-18:1, 2-18:1) [Golgi membrane] => inositol phosphomannosylinositol phosphoceramide B' (C24) [Golgi] + diglyceride (1-18:1, 2-18:1) [Golgi membrane]
   Genes: IPT1
   Evidence: PMID 18296751, 9368028

45. IPC synthase (PI (1-16:1, 2-16:1) ceramide-2' (C24)), EC 2.-.-.-
   ceramide-2' (C24) [Golgi] + 1-phosphatidyl-1D-myo-inositol (1-16:1, 2-16:1) [Golgi membrane] => inositol-P-ceramide B' (C24) [Golgi] + diglyceride (1-16:1, 2-16:1) [Golgi membrane]
   Genes: KEI1 and AUR1
   Evidence: PMID 18296751, 9092515

46. IPC synthase (PI (1-18:0, 2-16:1) ceramide-2' (C24)), EC 2.-.-.-
   ceramide-2' (C24) [Golgi] + 1-phosphatidyl-1D-myo-inositol (1-18:0, 2-16:1) [Golgi membrane] => inositol-P-ceramide B' (C24) [Golgi] + diglyceride (1-18:0, 2-16:1) [Golgi membrane]
   Genes: KEI1 and AUR1
   Evidence: PMID 18296751, 9092515

47. IPC synthase (PI (1-18:1, 2-16:1) ceramide-2' (C24)), EC 2.-.-.-
   ceramide-2' (C24) [Golgi] + 1-phosphatidyl-1D-myo-inositol (1-18:1, 2-16:1) [Golgi membrane] => inositol-P-ceramide B' (C24) [Golgi] + diglyceride (1-18:1, 2-16:1) [Golgi membrane]
   Genes: KEI1 and AUR1
   Evidence: PMID 18296751, 9092515

48. IPC synthase (PI (1-16:0, 2-18:1) ceramide-2' (C24)), EC 2.-.-.-
   ceramide-2' (C24) [Golgi] + 1-phosphatidyl-1D-myo-inositol (1-16:0, 2-18:1) [Golgi membrane] => inositol-P-ceramide B' (C24) [Golgi] + diglyceride (1-16:0, 2-18:1) [Golgi membrane]
   Genes: KEI1 and AUR1
   Evidence: PMID 18296751, 9092515

49. IPC synthase (PI (1-16:1, 2-18:1) ceramide-2' (C24)), EC 2.-.-.-
   ceramide-2' (C24) [Golgi] + 1-phosphatidyl-1D-myo-inositol (1-16:1, 2-18:1) [Golgi membrane] => inositol-P-ceramide B' (C24) [Golgi] + diglyceride (1-16:1, 2-18:1) [Golgi membrane]
   Genes: KEI1 and AUR1
   Evidence: PMID 18296751, 9092515

50. IPC synthase (PI (1-18:0, 2-18:1) ceramide-2' (C24)), EC 2.-.-.-
   ceramide-2' (C24) [Golgi] + 1-phosphatidyl-1D-myo-inositol (1-18:0, 2-18:1) [Golgi membrane] => inositol-P-ceramide B' (C24) [Golgi] + diglyceride (1-18:0, 2-18:1) [Golgi membrane]
   Genes: KEI1 and AUR1
   Evidence: PMID 18296751, 9092515

51. IPC synthase (PI (1-18:1, 2-18:1) ceramide-2' (C24)), EC 2.-.-.-
   ceramide-2' (C24) [Golgi] + 1-phosphatidyl-1D-myo-inositol (1-18:1, 2-18:1) [Golgi membrane] => inositol-P-ceramide B' (C24) [Golgi] + diglyceride (1-18:1, 2-18:1) [Golgi membrane]
   Genes: KEI1 and AUR1
   Evidence: PMID 18296751, 9092515

52. IPC synthase (PI (1-16:0, 2-16:1) ceramide-2' (C26)), EC 2.-.-.-
   ceramide-2' (C26) [Golgi] + 1-phosphatidyl-1D-myo-inositol (1-16:0, 2-16:1) [Golgi membrane] => inositol-P-ceramide B' (C26) [Golgi] + diglyceride (1-16:0, 2-16:1) [Golgi membrane]
   Genes: KEI1 and AUR1
   Evidence: PMID 18296751, 9092515

53. MIPC synthase, EC 2.-.-.-, 2.4.-.-
   GDP-alpha-D-mannose + inositol-P-ceramide B' (C26) => GDP + H+ + mannosylinositol phosphorylceramide B' (C26)  (Golgi)
   Genes: (CSG2 and CSH1) or (CSG2 and SUR1)
   Evidence: PMID 12954640, 18296751
   Note: model.S(604,600) curated (PR #222)

54. inositolphosphotransferase (PI (1-16:0, 2-16:1) MIPC-B' (C26)), EC 2.-.-.-
   mannosylinositol phosphorylceramide B' (C26) [Golgi] + 1-phosphatidyl-1D-myo-inositol (1-16:0, 2-16:1) [Golgi membrane] => inositol phosphomannosylinositol phosphoceramide B' (C26) [Golgi] + diglyceride (1-16:0, 2-16:1) [Golgi membrane]
   Genes: IPT1
   Evidence: PMID 18296751, 9368028

55. inositolphosphotransferase (PI (1-16:1, 2-16:1) MIPC-B' (C26)), EC 2.-.-.-
   mannosylinositol phosphorylceramide B' (C26) [Golgi] + 1-phosphatidyl-1D-myo-inositol (1-16:1, 2-16:1) [Golgi membrane] => inositol phosphomannosylinositol phosphoceramide B' (C26) [Golgi] + diglyceride (1-16:1, 2-16:1) [Golgi membrane]
   Genes: IPT1
   Evidence: PMID 18296751, 9368028

56. inositolphosphotransferase (PI (1-18:0, 2-16:1) MIPC-B' (C26)), EC 2.-.-.-
   mannosylinositol phosphorylceramide B' (C26) [Golgi] + 1-phosphatidyl-1D-myo-inositol (1-18:0, 2-16:1) [Golgi membrane] => inositol phosphomannosylinositol phosphoceramide B' (C26) [Golgi] + diglyceride (1-18:0, 2-16:1) [Golgi membrane]
   Genes: IPT1
   Evidence: PMID 18296751, 9368028

57. inositolphosphotransferase (PI (1-18:1, 2-16:1) MIPC-B' (C26)), EC 2.-.-.-
   mannosylinositol phosphorylceramide B' (C26) [Golgi] + 1-phosphatidyl-1D-myo-inositol (1-18:1, 2-16:1) [Golgi membrane] => inositol phosphomannosylinositol phosphoceramide B' (C26) [Golgi] + diglyceride (1-18:1, 2-16:1) [Golgi membrane]
   Genes: IPT1
   Evidence: PMID 18296751, 9368028

58. inositolphosphotransferase (PI (1-16:0, 2-18:1) MIPC-B' (C26)), EC 2.-.-.-
   mannosylinositol phosphorylceramide B' (C26) [Golgi] + 1-phosphatidyl-1D-myo-inositol (1-16:0, 2-18:1) [Golgi membrane] => inositol phosphomannosylinositol phosphoceramide B' (C26) [Golgi] + diglyceride (1-16:0, 2-18:1) [Golgi membrane]
   Genes: IPT1
   Evidence: PMID 18296751, 9368028

59. inositolphosphotransferase (PI (1-16:1, 2-18:1) MIPC-B' (C26)), EC 2.-.-.-
   mannosylinositol phosphorylceramide B' (C26) [Golgi] + 1-phosphatidyl-1D-myo-inositol (1-16:1, 2-18:1) [Golgi membrane] => inositol phosphomannosylinositol phosphoceramide B' (C26) [Golgi] + diglyceride (1-16:1, 2-18:1) [Golgi membrane]
   Genes: IPT1
   Evidence: PMID 18296751, 9368028

60. inositolphosphotransferase (PI (1-18:0, 2-18:1) MIPC-B' (C26)), EC 2.-.-.-
   mannosylinositol phosphorylceramide B' (C26) [Golgi] + 1-phosphatidyl-1D-myo-inositol (1-18:0, 2-18:1) [Golgi membrane] => inositol phosphomannosylinositol phosphoceramide B' (C26) [Golgi] + diglyceride (1-18:0, 2-18:1) [Golgi membrane]
   Genes: IPT1
   Evidence: PMID 18296751, 9368028

61. inositolphosphotransferase (PI (1-18:1, 2-18:1) MIPC-B' (C26)), EC 2.-.-.-
   mannosylinositol phosphorylceramide B' (C26) [Golgi] + 1-phosphatidyl-1D-myo-inositol (1-18:1, 2-18:1) [Golgi membrane] => inositol phosphomannosylinositol phosphoceramide B' (C26) [Golgi] + diglyceride (1-18:1, 2-18:1) [Golgi membrane]
   Genes: IPT1
   Evidence: PMID 18296751, 9368028

62. IPC synthase (PI (1-16:1, 2-16:1) ceramide-2' (C26)), EC 2.-.-.-
   ceramide-2' (C26) [Golgi] + 1-phosphatidyl-1D-myo-inositol (1-16:1, 2-16:1) [Golgi membrane] => inositol-P-ceramide B' (C26) [Golgi] + diglyceride (1-16:1, 2-16:1) [Golgi membrane]
   Genes: KEI1 and AUR1
   Evidence: PMID 18296751, 9092515

63. IPC synthase (PI (1-18:0, 2-16:1) ceramide-2' (C26)), EC 2.-.-.-
   ceramide-2' (C26) [Golgi] + 1-phosphatidyl-1D-myo-inositol (1-18:0, 2-16:1) [Golgi membrane] => inositol-P-ceramide B' (C26) [Golgi] + diglyceride (1-18:0, 2-16:1) [Golgi membrane]
   Genes: KEI1 and AUR1
   Evidence: PMID 18296751, 9092515

64. IPC synthase (PI (1-18:1, 2-16:1) ceramide-2' (C26)), EC 2.-.-.-
   ceramide-2' (C26) [Golgi] + 1-phosphatidyl-1D-myo-inositol (1-18:1, 2-16:1) [Golgi membrane] => inositol-P-ceramide B' (C26) [Golgi] + diglyceride (1-18:1, 2-16:1) [Golgi membrane]
   Genes: KEI1 and AUR1
   Evidence: PMID 18296751, 9092515

65. IPC synthase (PI (1-16:0, 2-18:1) ceramide-2' (C26)), EC 2.-.-.-
   ceramide-2' (C26) [Golgi] + 1-phosphatidyl-1D-myo-inositol (1-16:0, 2-18:1) [Golgi membrane] => inositol-P-ceramide B' (C26) [Golgi] + diglyceride (1-16:0, 2-18:1) [Golgi membrane]
   Genes: KEI1 and AUR1
   Evidence: PMID 18296751, 9092515

66. IPC synthase (PI (1-16:1, 2-18:1) ceramide-2' (C26)), EC 2.-.-.-
   ceramide-2' (C26) [Golgi] + 1-phosphatidyl-1D-myo-inositol (1-16:1, 2-18:1) [Golgi membrane] => inositol-P-ceramide B' (C26) [Golgi] + diglyceride (1-16:1, 2-18:1) [Golgi membrane]
   Genes: KEI1 and AUR1
   Evidence: PMID 18296751, 9092515

67. IPC synthase (PI (1-18:0, 2-18:1) ceramide-2' (C26)), EC 2.-.-.-
   ceramide-2' (C26) [Golgi] + 1-phosphatidyl-1D-myo-inositol (1-18:0, 2-18:1) [Golgi membrane] => inositol-P-ceramide B' (C26) [Golgi] + diglyceride (1-18:0, 2-18:1) [Golgi membrane]
   Genes: KEI1 and AUR1
   Evidence: PMID 18296751, 9092515

68. IPC synthase (PI (1-18:1, 2-18:1) ceramide-2' (C26)), EC 2.-.-.-
   ceramide-2' (C26) [Golgi] + 1-phosphatidyl-1D-myo-inositol (1-18:1, 2-18:1) [Golgi membrane] => inositol-P-ceramide B' (C26) [Golgi] + diglyceride (1-18:1, 2-18:1) [Golgi membrane]
   Genes: KEI1 and AUR1
   Evidence: PMID 18296751, 9092515

69. IPC synthase (PI (1-16:0, 2-16:1) ceramide-2 (C24)), EC 2.-.-.-
   ceramide-2 (C24) [Golgi] + 1-phosphatidyl-1D-myo-inositol (1-16:0, 2-16:1) [Golgi membrane] => inositol-P-ceramide B (C24) [Golgi] + diglyceride (1-16:0, 2-16:1) [Golgi membrane]
   Genes: KEI1 and AUR1
   Evidence: PMID 18296751, 9092515

70. MIPC synthase, EC 2.-.-.-, 2.4.-.-
   GDP-alpha-D-mannose + inositol-P-ceramide B (C24) => GDP + H+ + mannosylinositol phosphorylceramide B (C24)  (Golgi)
   Genes: (CSG2 and CSH1) or (CSG2 and SUR1)
   Evidence: PMID 12954640, 18296751
   Note: model.S(604,601) curated (PR #222)

71. inositolphosphotransferase (PI (1-16:0, 2-16:1) MIPC-B (C24)), EC 2.-.-.-
   mannosylinositol phosphorylceramide B (C24) [Golgi] + 1-phosphatidyl-1D-myo-inositol (1-16:0, 2-16:1) [Golgi membrane] => inositol phosphomannosylinositol phosphoceramide B (C24) [Golgi] + diglyceride (1-16:0, 2-16:1) [Golgi membrane]
   Genes: IPT1
   Evidence: PMID 18296751, 9368028

72. inositolphosphotransferase (PI (1-16:1, 2-16:1) MIPC-B (C24)), EC 2.-.-.-
   mannosylinositol phosphorylceramide B (C24) [Golgi] + 1-phosphatidyl-1D-myo-inositol (1-16:1, 2-16:1) [Golgi membrane] => inositol phosphomannosylinositol phosphoceramide B (C24) [Golgi] + diglyceride (1-16:1, 2-16:1) [Golgi membrane]
   Genes: IPT1
   Evidence: PMID 18296751, 9368028

73. inositolphosphotransferase (PI (1-18:0, 2-16:1) MIPC-B (C24)), EC 2.-.-.-
   mannosylinositol phosphorylceramide B (C24) [Golgi] + 1-phosphatidyl-1D-myo-inositol (1-18:0, 2-16:1) [Golgi membrane] => inositol phosphomannosylinositol phosphoceramide B (C24) [Golgi] + diglyceride (1-18:0, 2-16:1) [Golgi membrane]
   Genes: IPT1
   Evidence: PMID 18296751, 9368028

74. inositolphosphotransferase (PI (1-18:1, 2-16:1) MIPC-B (C24)), EC 2.-.-.-
   mannosylinositol phosphorylceramide B (C24) [Golgi] + 1-phosphatidyl-1D-myo-inositol (1-18:1, 2-16:1) [Golgi membrane] => inositol phosphomannosylinositol phosphoceramide B (C24) [Golgi] + diglyceride (1-18:1, 2-16:1) [Golgi membrane]
   Genes: IPT1
   Evidence: PMID 18296751, 9368028

75. inositolphosphotransferase (PI (1-16:0, 2-18:1) MIPC-B (C24)), EC 2.-.-.-
   mannosylinositol phosphorylceramide B (C24) [Golgi] + 1-phosphatidyl-1D-myo-inositol (1-16:0, 2-18:1) [Golgi membrane] => inositol phosphomannosylinositol phosphoceramide B (C24) [Golgi] + diglyceride (1-16:0, 2-18:1) [Golgi membrane]
   Genes: IPT1
   Evidence: PMID 18296751, 9368028

76. inositolphosphotransferase (PI (1-16:1, 2-18:1) MIPC-B (C24)), EC 2.-.-.-
   mannosylinositol phosphorylceramide B (C24) [Golgi] + 1-phosphatidyl-1D-myo-inositol (1-16:1, 2-18:1) [Golgi membrane] => inositol phosphomannosylinositol phosphoceramide B (C24) [Golgi] + diglyceride (1-16:1, 2-18:1) [Golgi membrane]
   Genes: IPT1
   Evidence: PMID 18296751, 9368028

77. inositolphosphotransferase (PI (1-18:0, 2-18:1) MIPC-B (C24)), EC 2.-.-.-
   mannosylinositol phosphorylceramide B (C24) [Golgi] + 1-phosphatidyl-1D-myo-inositol (1-18:0, 2-18:1) [Golgi membrane] => inositol phosphomannosylinositol phosphoceramide B (C24) [Golgi] + diglyceride (1-18:0, 2-18:1) [Golgi membrane]
   Genes: IPT1
   Evidence: PMID 18296751, 9368028

78. inositolphosphotransferase (PI (1-18:1, 2-18:1) MIPC-B (C24)), EC 2.-.-.-
   mannosylinositol phosphorylceramide B (C24) [Golgi] + 1-phosphatidyl-1D-myo-inositol (1-18:1, 2-18:1) [Golgi membrane] => inositol phosphomannosylinositol phosphoceramide B (C24) [Golgi] + diglyceride (1-18:1, 2-18:1) [Golgi membrane]
   Genes: IPT1
   Evidence: PMID 18296751, 9368028

79. IPC synthase (PI (1-16:1, 2-16:1) ceramide-2 (C24)), EC 2.-.-.-
   ceramide-2 (C24) [Golgi] + 1-phosphatidyl-1D-myo-inositol (1-16:1, 2-16:1) [Golgi membrane] => inositol-P-ceramide B (C24) [Golgi] + diglyceride (1-16:1, 2-16:1) [Golgi membrane]
   Genes: KEI1 and AUR1
   Evidence: PMID 18296751, 9092515

80. IPC synthase (PI (1-18:0, 2-16:1) ceramide-2 (C24)), EC 2.-.-.-
   ceramide-2 (C24) [Golgi] + 1-phosphatidyl-1D-myo-inositol (1-18:0, 2-16:1) [Golgi membrane] => inositol-P-ceramide B (C24) [Golgi] + diglyceride (1-18:0, 2-16:1) [Golgi membrane]
   Genes: KEI1 and AUR1
   Evidence: PMID 18296751, 9092515

81. IPC synthase (PI (1-18:1, 2-16:1) ceramide-2 (C24)), EC 2.-.-.-
   ceramide-2 (C24) [Golgi] + 1-phosphatidyl-1D-myo-inositol (1-18:1, 2-16:1) [Golgi membrane] => inositol-P-ceramide B (C24) [Golgi] + diglyceride (1-18:1, 2-16:1) [Golgi membrane]
   Genes: KEI1 and AUR1
   Evidence: PMID 18296751, 9092515

82. IPC synthase (PI (1-16:0, 2-18:1) ceramide-2 (C24)), EC 2.-.-.-
   ceramide-2 (C24) [Golgi] + 1-phosphatidyl-1D-myo-inositol (1-16:0, 2-18:1) [Golgi membrane] => inositol-P-ceramide B (C24) [Golgi] + diglyceride (1-16:0, 2-18:1) [Golgi membrane]
   Genes: KEI1 and AUR1
   Evidence: PMID 18296751, 9092515

83. IPC synthase (PI (1-16:1, 2-18:1) ceramide-2 (C24)), EC 2.-.-.-
   ceramide-2 (C24) [Golgi] + 1-phosphatidyl-1D-myo-inositol (1-16:1, 2-18:1) [Golgi membrane] => inositol-P-ceramide B (C24) [Golgi] + diglyceride (1-16:1, 2-18:1) [Golgi membrane]
   Genes: KEI1 and AUR1
   Evidence: PMID 18296751, 9092515

84. IPC synthase (PI (1-18:0, 2-18:1) ceramide-2 (C24)), EC 2.-.-.-
   ceramide-2 (C24) [Golgi] + 1-phosphatidyl-1D-myo-inositol (1-18:0, 2-18:1) [Golgi membrane] => inositol-P-ceramide B (C24) [Golgi] + diglyceride (1-18:0, 2-18:1) [Golgi membrane]
   Genes: KEI1 and AUR1
   Evidence: PMID 18296751, 9092515

85. IPC synthase (PI (1-18:1, 2-18:1) ceramide-2 (C24)), EC 2.-.-.-
   ceramide-2 (C24) [Golgi] + 1-phosphatidyl-1D-myo-inositol (1-18:1, 2-18:1) [Golgi membrane] => inositol-P-ceramide B (C24) [Golgi] + diglyceride (1-18:1, 2-18:1) [Golgi membrane]
   Genes: KEI1 and AUR1
   Evidence: PMID 18296751, 9092515

Subsystem: Sphingoglycolipid metabolism